Folate biosynthesis in Clostridium sp. AT4
Subsystem of 1720194.0 (lanl/friendlyNets), a genome-scale metabolic model of Clostridium sp. AT4. It holds 4 reactions and 4 genes.
The model file names no subsystems; reactions are grouped by the subsystem or pathway that their identifiers have in BiGG, VMH, KEGG or MetaCyc, so a group may be only a fragment of its pathway.

- 2,5-Diaminopyrimidine nucleoside triphosphate <=> 2,5-Diamino-6-(5'-triphosphoryl-3',4'-trihydroxy-2'-oxopentyl)- amino-4-oxopyrimidine in the cytosol. 2,5-Diaminopyrimidine nucleoside triphosphate mutase (EC 3.5.4.16), encoded by WP_066549427.1 or WP_066545257.1.
- 2,5-Diamino-6-(5'-triphosphoryl-3',4'-trihydroxy-2'-oxopentyl)- amino-4-oxopyrimidine => 7,8-Dihydroneopterin 3'-triphosphate + H2O in the cytosol. 2-Amino-4-hydroxy-6-(erythro-1,2,3-trihydroxypropyl) dihydropteridine triphosphate hydrolase (EC 3.5.4.16), encoded by WP_066547308.1.
- Dihydropteroate + ATP + L-Glutamate => ADP + Phosphate + H+ + Dihydrofolate in the cytosol. 7,8-dihydropteroate:L-glutamate ligase (ADP-forming) (EC 6.3.2.12, 6.3.2.17), encoded by WP_066547746.1 and WP_066547746.1.
- ATP + L-Glutamate + Tetrahydrofolate => THF-L-glutamate + ADP + Phosphate + H+ in the cytosol. Tetrahydrofolate:L-glutamate gamma-ligase (ADP-forming) (EC 6.3.2.17), encoded by WP_066547746.1.